One subsystem of 1282.4634 (emmamglass/PATHGENN), a genome-scale metabolic model of Staphylococcus epidermidis: 69 reactions and 48 genes.
The model file names no subsystems; reactions are grouped by the subsystem or pathway that their identifiers have in BiGG, VMH, KEGG or MetaCyc, so a group may be only a fragment of its pathway.
The model names genes by KEGG entries, such as sepp:SEB_00858. These are probably homologs, not this organism's own genes.

- L-Glutamine + H2O + 2 ATP + H2CO3 -> Carbamoylphosphate + 2 ADP + Phosphate + L-Glutamate + 2 H+ in the cytosol. CARBPSYN-RXN (EC 6.3.5.5), encoded by sepp:SEB_00858 or sep:SE0878 or haxi:HAALTHF_04080n.
- L-Aspartate + Carbamoylphosphate -> N-Carbamoyl-L-aspartate + Phosphate + H+ in the cytosol. ASPCARBTRANS-RXN (EC 2.1.3.2), encoded by sep:SE0876.
- H+ + N-Carbamoyl-L-aspartate <-> H2O + S-Dihydroorotate in the cytosol. Dihydroorotase (EC 3.5.2.3), encoded by sepp:SEB_00856.
- S-Dihydroorotate + O2 -> Orotate + H2O2 in the cytosol. Dihydroorotate Dehydrogenase (Ambiguous) (EC 1.3.3.1, 1.3.98.1), encoded by sep:SE2132.
- Orotidylic acid + PPi + H+ <-> PRPP + Orotate in the cytosol. OPRT (EC 2.4.2.10), encoded by sep:SE0881.
- Uracil + PRPP -> PPi + H+ + UMP in the cytosol. UMP diphosphorylase (EC 2.4.2.9), encoded by sep:SE0873 or ser:SERP1718.
- UMP + H2O -> Phosphate + Uridine in the cytosol. Rxnqt-4150 (EC 3.1.3.5), encoded by vim:GWK91_15975 or sff:FOB90_10370 or cpip:CJF12_05395.
- Uridine + Phosphate <-> Uracil + Ribose 1-phosphate in the cytosol. Uridine:Phosphate Alpha-D-Ribosyltransferase (EC 2.4.2.2, 2.4.2.3), encoded by sep:SE1735.
- Phosphate + Deoxyuridine <-> Uracil + deoxyribose-1-phosphate in the cytosol. deoxyuridine:orthophosphate 2-deoxy-D-ribosyltransferase (EC 2.4.2.1, 2.4.2.23, 2.4.2.3), encoded by sep:SE1735 or sep:SE1737.
- Phosphate + Thymidine <-> Thymine + deoxyribose-1-phosphate in the cytosol. Thymidine:Phosphate Deoxy-Alpha-D-Ribosyltransferase (EC 2.4.2.2, 2.4.2.4), encoded by sep:SE1735.
- 5-Methylcytosine + H2O + H+ <-> Thymine + NH3 in the cytosol. 5-Methylcytosine aminohydrolase (EC 3.5.4.1), encoded by sfa:Sfla_2548.
- Cytosine + Ribose 1-phosphate -> Cytidine + Phosphate in the cytosol. Cytidine:orthophosphate alpha-D-ribosyltransferase (EC 2.4.2.2), encoded by sep:SE1735.
- dCTP + Cytidine <-> dCDP + CMP + H+ in the cytosol. dCTP:cytidine 5'-phosphotransferase (EC 2.7.1.48), encoded by brr:C1N80_08300 or ser:SERP1175.
- Uridine + dCTP <-> H+ + UMP + dCDP in the cytosol. dCTP:uridine 5'-phosphotransferase (EC 2.7.1.48), encoded by brr:C1N80_08300 or ser:SERP1175.
- ITP + Uridine <-> IDP + H+ + UMP in the cytosol. ITP:uridine 5'-phosphotransferase (EC 2.7.1.48), encoded by brr:C1N80_08300 or ser:SERP1175.
- ITP + Cytidine <-> CMP + H+ + IDP in the cytosol. ITP:cytidine 5'-phosphotransferase (EC 2.7.1.48), encoded by brr:C1N80_08300 or ser:SERP1175.
- dUTP + Uridine <-> H+ + UMP + dUDP in the cytosol. dUTP:uridine 5'-phosphotransferase (EC 2.7.1.48), encoded by brr:C1N80_08300 or ser:SERP1175.
- dGTP + Uridine <-> H+ + UMP + dGDP in the cytosol. dGTP:uridine 5'-phosphotransferase (EC 2.7.1.48), encoded by brr:C1N80_08300 or ser:SERP1175.
- GTP + Uridine <-> GDP + H+ + UMP in the cytosol. GTP:uridine 5'-phosphotransferase (EC 2.7.1.48), encoded by brr:C1N80_08300 or ser:SERP1175.
- UTP + Uridine <-> UDP + H+ + UMP in the cytosol. UTP:uridine 5'-phosphotransferase (EC 2.7.1.48), encoded by brr:C1N80_08300 or ser:SERP1175.
- Uridine + TTP <-> H+ + UMP + dTDP in the cytosol. dTTP:uridine 5'-phosphotransferase (EC 2.7.1.48), encoded by brr:C1N80_08300 or ser:SERP1175.
- ATP + Uridine <-> ADP + H+ + UMP in the cytosol. ATP:uridine 5'-phosphotransferase (EC 2.7.1.48), encoded by brr:C1N80_08300 or ser:SERP1175.
- dATP + Uridine <-> H+ + UMP + dADP in the cytosol. dATP:uridine 5'-phosphotransferase (EC 2.7.1.48), encoded by brr:C1N80_08300 or ser:SERP1175.
- ATP + H+ + UMP <-> ADP + UDP in the cytosol. Ump Kinase (EC 2.7.4.14, 2.7.4.22, 2.7.4.4), encoded by seps:DP17_127 or ser:SERP0825.
- dATP + Cytidine <-> CMP + H+ + dADP in the cytosol. dATP:cytidine 5'-phosphotransferase (EC 2.7.1.48), encoded by brr:C1N80_08300 or ser:SERP1175.
- dTMP + ATP + H+ <-> dTDP + ADP in the cytosol. Thymidylate Kinase (EC 2.7.4.12, 2.7.4.13, 2.7.4.9), encoded by ser:SERP0120.
- TTP + Cytidine <-> CMP + H+ + dTDP in the cytosol. dTTP:cytidine 5'-phosphotransferase (EC 2.7.1.48), encoded by brr:C1N80_08300 or ser:SERP1175.
- ATP + dTDP <-> ADP + TTP in the cytosol. Dtdp Phosphotransferase (EC 2.7.4.6), encoded by ser:SERP1037.
- dGTP + Cytidine <-> CMP + H+ + dGDP in the cytosol. dGTP:cytidine 5'-phosphotransferase (EC 2.7.1.48), encoded by brr:C1N80_08300 or ser:SERP1175.
- ATP + dUMP + H+ <-> ADP + dUDP in the cytosol. ATP:dUMP phosphotransferase (EC 2.7.4.4, 2.7.4.9), encoded by ser:SERP0120.
- dUTP + Cytidine <-> CMP + H+ + dUDP in the cytosol. dUTP:cytidine 5'-phosphotransferase (EC 2.7.1.48), encoded by brr:C1N80_08300 or ser:SERP1175.
- UDP + trdrd <-> H2O + dUDP + trdox in the cytosol. 2'-Deoxyuridine 5'-diphosphate:oxidized-thioredoxin (EC 1.17.4.1), encoded by ser:SERP0398 or pzi:CWO85_01355 or ser:SERP0397.
- ATP + dUDP <-> ADP + dUTP in the cytosol. Dudp Phosphotransferase (EC 2.7.4.6), encoded by ser:SERP1037.
- H2O + dUTP -> PPi + 2 H+ + dUMP in the cytosol. Dutp Pyrophosphatase (EC 3.6.1.19, 3.6.1.23), encoded by sep:SE0844.
- Deoxyuridine + ATP <-> ADP + H+ + dUMP in the cytosol. ATP:deoxyuridine 5'-phosphotransferase (EC 2.7.1.21), encoded by ser:SERP1726.
- H2O + dUMP -> Phosphate + Deoxyuridine in the cytosol. 5'-Nucleotidase (Dump) (EC 3.1.3.5), encoded by vim:GWK91_15975 or pgz:C2E15_14480 or sff:FOB90_10370 or cpip:CJF12_05395.
- H2O + H+ + Deoxycytidine <-> NH3 + Deoxyuridine in the cytosol. Deoxycytidine aminohydrolase (EC 3.5.4.14, 3.5.4.5), encoded by ser:SERP1135.
- 5-10-Methylenetetrahydrofolate + dUMP -> dTMP + Dihydrofolate in the cytosol. 5,10-Methylenetetrahydrofolate:dUMP C-methyltransferase (EC 2.1.1.45), encoded by suk:SAA6008_01971.
- Thymidine + ATP <-> dTMP + ADP + H+ in the cytosol. ATP:thymidine 5'-phosphotransferase (EC 2.7.1.21), encoded by ser:SERP1726.
- H2O + dTMP -> Phosphate + Thymidine in the cytosol. 5'-nucleotidase (dTMP) (EC 3.1.3.35, 3.1.3.5), encoded by vim:GWK91_15975 or pgz:C2E15_14480 or sff:FOB90_10370 or cpip:CJF12_05395.
- H2O + H+ + dCMP <-> NH3 + dUMP in the cytosol. Dcmp Aminohydrolase (EC 3.5.4.12), encoded by ser:SERP1156.
- trdox + NADPH + H+ <-> trdrd + NADP in the cytosol. Thioredoxin Reductase (Nadph) (EC 1.6.4.5, 1.8.1.9), encoded by kyr:CVV65_01460 or tfa:BW733_11380 or tnr:Thena_0898 or elm:ELI_0642 or sphz:E3D81_00260 or gmc:GY4MC1_1320 or ser:SERP0432 or mauu:NCTC10437_03774 or sep:SE1168.
- CDP + trdrd <-> H2O + dCDP + trdox in the cytosol. 2'-Deoxycytidine diphosphate:oxidized-thioredoxin 2'-oxidoreductase (EC 1.17.4.1), encoded by ser:SERP0398 or pzi:CWO85_01355 or ser:SERP0397.
- ATP + dCDP <-> ADP + dCTP in the cytosol. Dcdp Phosphotransferase (EC 2.7.4.6), encoded by ser:SERP1037.
- ATP + H+ + dCMP <-> ADP + dCDP in the cytosol. Cytidylate Kinase (EC 2.7.4.14, 2.7.4.25), encoded by seps:DP17_127.
- UTP + Cytidine <-> UDP + CMP + H+ in the cytosol. UTP:cytidine 5'-phosphotransferase (EC 2.7.1.48), encoded by brr:C1N80_08300 or ser:SERP1175.
- ATP + Cytidine <-> ADP + CMP + H+ in the cytosol. ATP:cytidine 5'-phosphotransferase (EC 2.7.1.-, 2.7.1.213, 2.7.1.48), encoded by brr:C1N80_08300 or ser:SERP1175.
- GTP + Cytidine <-> GDP + CMP + H+ in the cytosol. GTP:cytidine 5'-phosphotransferase (EC 2.7.1.-, 2.7.1.48), encoded by brr:C1N80_08300 or ser:SERP1175.
- H2O + H+ + Cytidine <-> NH3 + Uridine in the cytosol. Cytidine Deaminase (EC 3.5.4.5), encoded by ser:SERP1135.
- 2',3'-Cyclic UMP + H2O <-> 3'-UMP + H+ in the cytosol. 2',3'-Cyclic UMP 3'-nucleotidohydrolase (EC 3.1.4.16), encoded by vim:GWK91_15975 or seps:DP17_1188 or skl:C7J89_10895.
- H2O + 3'-UMP -> Phosphate + Uridine in the cytosol. 3'-nucleotidase (3'-UMP) (EC 3.1.3.6), encoded by vim:GWK91_15975 or seps:DP17_1188 or skl:C7J89_10895.
- CMP + H2O -> Phosphate + Cytidine in the cytosol. Cytidine-5'-Monophosphate Phosphohydrolase (EC 3.1.3.5, 3.1.3.91), encoded by vim:GWK91_15975 or sff:FOB90_10370 or cpip:CJF12_05395.
- 2',3'-Cyclic CMP + H2O <-> 3'-CMP + H+ in the cytosol. 2',3'-Cyclic CMP 3'-nucleotidohydrolase (EC 3.1.4.16), encoded by vim:GWK91_15975 or seps:DP17_1188 or skl:C7J89_10895.
- H2O + 3'-CMP -> Phosphate + Cytidine in the cytosol. 3'-nucleotidase (3'-cMP) (EC 3.1.3.6), encoded by vim:GWK91_15975 or seps:DP17_1188 or skl:C7J89_10895.
- Hydracrylic acid + NADP <-> NADPH + H+ + 3-Oxopropanoate in the cytosol. 3-Hydroxypropionate:Nadp+ Oxidoreductase (EC 1.1.1.-, 1.1.1.298), encoded by cfus:CYFUS_000213.
- H+ + Orotidylic acid -> CO2 + UMP in the cytosol. ODCase (EC 4.1.1.23), encoded by sepp:SEB_00859.
- H2O + UDP-glucose -> 2 H+ + Glucose-1-phosphate + UMP in the cytosol. Udpglucose Pyrophosphohydrolase (EC 3.6.1.45, 3.6.1.8, 3.6.1.9), encoded by dao:Desac_2617.
- ATP + UDP <-> ADP + UTP in the cytosol. ATP:UDP phosphotransferase (EC 2.7.4.6), encoded by ser:SERP1037.
- H2O + ATP + L-Glutamine + UTP -> ADP + Phosphate + L-Glutamate + CTP + 2 H+ in the cytosol. CTP synthase (EC 6.3.4.2), encoded by hhm:BN341_18130 or ser:SERP1734.
- CTP + H2O -> PPi + CMP + 2 H+ in the cytosol. Ctp Diphosphohydrolase (Diphosphate-Forming) (EC 3.6.1.-, 3.6.1.65, 3.6.1.8), encoded by dao:Desac_2617.
- ATP + CDP <-> ADP + CTP in the cytosol. ATP:CDP phosphotransferase (EC 2.7.4.6), encoded by ser:SERP1037.
- ATP + NH3 + UTP -> ADP + Phosphate + CTP + 2 H+ in the cytosol. Utp:Ammonia Ligase (Adp-Forming) (EC 6.3.4.2), encoded by hhm:BN341_18130 or ser:SERP1734.
- H2O + UTP -> PPi + 2 H+ + UMP in the cytosol. Uridine triphosphate pyrophosphohydrolase (EC 3.6.1.19, 3.6.1.8), encoded by dao:Desac_2617.
- 2'-Deoxy-5-hydroxymethylcytidine-5'-diphosphate + ATP <-> 2'-Deoxy-5-hydroxymethylcytidine-5'-triphosphate + ADP in the cytosol. Atp:2'-Deoxy-5-Hydroxymethylcytidine-5'-Diphosphate Phosphotransferase (EC 2.7.4.6), encoded by ser:SERP1037.
- ATP + CMP + H+ <-> ADP + CDP in the cytosol. Cytidylate Kinase (EC 2.7.4.14, 2.7.4.25), encoded by seps:DP17_127.
- H2O + CMP <-> Cytosine + alpha-D-Ribose 5-phosphate in the cytosol. Cytidine-5'-Monophosphate Phosphoribohydrolase (EC 3.2.2.10), encoded by hmar:HVMH_2005.
- H2O + H+ + Cytosine -> NH3 + Uracil in the cytosol. Cytosine aminohydrolase (EC 3.5.4.1), encoded by sfa:Sfla_2548.
- dCMP + H2O -> Deoxycytidine + Phosphate in the cytosol. 5'-Nucleotidase (Dcmp) (EC 3.1.3.-, 3.1.3.5), encoded by vim:GWK91_15975 or pgz:C2E15_14480 or sff:FOB90_10370 or cpip:CJF12_05395.
- ATP + Deoxycytidine <-> ADP + H+ + dCMP in the cytosol. ATP:deoxycitidine 5'-phosphotransferase (EC 2.7.1.145, 2.7.1.74), encoded by ser:SERP0202.

Subsystem: Pyrimidine metabolism